# Histidine metabolism - Staphylococcus aureus subsp. aureus ST228/15532 (MRSA)
KEGG pathway sauk00340
Organism: Staphylococcus aureus subsp. aureus ST228/15532 (MRSA) (Prokaryotes > Bacteria > Bacilli > Staphylococcus)
The steps and any description are KEGG's general ones. This genome's genes are matched to them by orthology.
Class: Metabolism > Amino acid metabolism

Histidine degradation, histidine => N-formiminoglutamate => glutamate (module M00045, complete in this genome)
1) L-Histidine => Urocanate. L-Histidine <=> Urocanate + Ammonia (R01168, EC 4.3.1.3). Catalysed by histidine ammonia-lyase: hutH (SAI3T3_1000070).
2) Urocanate => 4-Imidazolone-5-propanoate. 4-Imidazolone-5-propanoate <=> Urocanate + H2O (R02914, EC 4.2.1.49). Catalysed by urocanate hydratase: hutU (SAI3T3_1017240).
3) 4-Imidazolone-5-propanoate => N-Formimino-L-glutamate. 4-Imidazolone-5-propanoate + H2O <=> N-Formimino-L-glutamate (R02288, EC 3.5.2.7). Catalysed by imidazolonepropionase: hutI (SAI3T3_1017230).
4) N-Formimino-L-glutamate => N-Formyl-L-glutamate. Reaction R02286. No gene is listed for this step.
5) N-Formyl-L-glutamate => L-Glutamate. Reaction R00525. No gene is listed for this step.
Alternative to steps 4-5: N-Formimino-L-glutamate => L-Glutamate. N-Formimino-L-glutamate + H2O <=> L-Glutamate + Formamide (R02285, EC 3.5.3.8). Catalysed by formiminoglutamase: hutG (SAI3T3_1017270).

Histidine biosynthesis, PRPP => histidine (module M00026, partly present)
1) 5-Phospho-alpha-D-ribose 1-diphosphate <=> 1-(5-Phospho-D-ribosyl)-ATP. 1-(5-Phospho-D-ribosyl)-ATP + Diphosphate <=> ATP + 5-Phospho-alpha-D-ribose 1-diphosphate (R01071, EC 2.4.2.17). Catalysed by ATP phosphoribosyltransferase: hisG (SAI3T3_1020110).
2) 1-(5-Phospho-D-ribosyl)-ATP => Phosphoribosyl-AMP. 1-(5-Phospho-D-ribosyl)-ATP + H2O <=> Phosphoribosyl-AMP + Diphosphate (R04035, EC 3.6.1.31). Catalysed by phosphoribosyl-AMP cyclohydrolase / phosphoribosyl-ATP pyrophosphohydrolase: SAI3T3_1020040.
3) Phosphoribosyl-AMP => 5-(5-Phospho-D-ribosylaminoformimino)-1-(5-phosphoribosyl)-imidazole-4-carboxamide. Phosphoribosyl-AMP + H2O <=> 5-(5-Phospho-D-ribosylaminoformimino)-1-(5-phosphoribosyl)-imidazole-4-carboxamide (R04037, EC 3.5.4.19). Catalysed by phosphoribosyl-AMP cyclohydrolase / phosphoribosyl-ATP pyrophosphohydrolase: SAI3T3_1020040.
4) 5-(5-Phospho-D-ribosylaminoformimino)-1-(5-phosphoribosyl)-imidazole-4-carboxamide <=> N-(5'-Phospho-D-1'-ribulosylformimino)-5-amino-1-(5''-phospho-D-ribosyl)-4-imidazolecarboxamide (R04640, EC 5.3.1.16). Catalysed by phosphoribosylformimino-5-aminoimidazole carboxamide ribotide isomerase: hisA (SAI3T3_1020060).
5) N-(5'-Phospho-D-1'-ribulosylformimino)-5-amino-1-(5''-phospho-D-ribosyl)-4-imidazolecarboxamide => D-erythro-1-(Imidazol-4-yl)glycerol 3-phosphate. N-(5'-Phospho-D-1'-ribulosylformimino)-5-amino-1-(5''-phospho-D-ribosyl)-4-imidazolecarboxamide + L-Glutamine <=> D-erythro-1-(Imidazol-4-yl)glycerol 3-phosphate + 1-(5'-Phosphoribosyl)-5-amino-4-imidazolecarboxamide + L-Glutamate (R04558, EC 4.3.2.10). Catalysed by imidazole glycerol-phosphate synthase subunit HisF: hisF (SAI3T3_1020050); imidazole glycerol-phosphate synthase subunit HisH: hisH (SAI3T3_1020070).
6) D-erythro-1-(Imidazol-4-yl)glycerol 3-phosphate => 3-(Imidazol-4-yl)-2-oxopropyl phosphate. D-erythro-1-(Imidazol-4-yl)glycerol 3-phosphate <=> 3-(Imidazol-4-yl)-2-oxopropyl phosphate + H2O (R03457, EC 4.2.1.19). Catalysed by imidazoleglycerol-phosphate dehydratase: hisB (SAI3T3_1020080).
7) 3-(Imidazol-4-yl)-2-oxopropyl phosphate <=> L-Histidinol phosphate. L-Histidinol phosphate + 2-Oxoglutarate <=> 3-(Imidazol-4-yl)-2-oxopropyl phosphate + L-Glutamate (R03243, EC 2.6.1.9). Catalysed by histidinol-phosphate aminotransferase: hisC2 (SAI3T3_1005620), SAI3T3_1020090.
8) L-Histidinol phosphate => L-Histidinol. Reaction R03013. No gene is listed for this step.
9) L-Histidinol => L-Histidinal. L-Histidinol + NAD+ <=> L-Histidinal + NADH + H+ (R03012, EC 1.1.1.23). Catalysed by histidinol dehydrogenase: hisD (SAI3T3_1020100).
10) L-Histidinal => L-Histidine. L-Histidinal + H2O + NAD+ <=> L-Histidine + NADH + H+ (R01163, EC 1.1.1.23). Catalysed by histidinol dehydrogenase: hisD.

Further reactions
Imidazole-4-acetaldehyde => Imidazole-4-acetate. Imidazole-4-acetaldehyde + NAD+ + H2O <=> Imidazole-4-acetate + NADH + H+ (R04065, EC 1.2.1.3). Catalysed by aldehyde dehydrogenase (NAD+): SAI3T3_1001200, aldA (SAI3T3_1015630).

Modules complete in this genome
Histidine degradation, histidine => N-formiminoglutamate => glutamate (M00045)
